Lipopolysaccharide Biosynthesis / Recycling in an organism or community that the file does not name
Subsystem of 4E07 (sirno/niche_expansion_data), a genome-scale metabolic model of an organism or community that the file does not name. It holds 20 reactions and 16 genes.
The model file names no subsystems; reactions are grouped by the subsystem or pathway that their identifiers have in BiGG, VMH, KEGG or MetaCyc, so a group may be only a fragment of its pathway.

- ATP [cytosol] + H2O [cytosol] + KDO(2)-lipid IV(A) [periplasm] -> ADP [cytosol] + H+ [cytosol] + Phosphate [cytosol] + KDO(2)-lipid IV(A) [extracellular space]. KDO(2)-lipid IV A transport via ABC system (periplasm to extracellular), encoded by SEED_fig_1060_8_peg_4025 or (SEED_fig_1060_8_peg_4025 and SEED_fig_1060_8_peg_4600) or (SEED_fig_1060_8_peg_4024 and SEED_fig_1060_8_peg_4025 and SEED_fig_1060_8_peg_4601).
- D-Arabinose 5-phosphate + H2O + Phosphoenolpyruvate -> 3-Deoxy-D-manno-octulosonate 8-phosphate + Phosphate in the cytosol. 3-deoxy -D-manno-octulosonic -acid 8-phosphate synthase (EC 2.5.1.55), encoded by SEED_fig_1060_8_peg_1123.
- H2O + 3-Deoxy-D-manno-octulosonate 8-phosphate -> 3-Deoxy-D-manno-2-octulosonate + Phosphate in the cytosol. 3-deoxy-manno-octulosonate-8-phosphatase (EC 3.1.3.45), encoded by SEED_fig_1060_8_peg_3219.
- CTP + 3-Deoxy-D-manno-2-octulosonate -> CMP-3-deoxy-D-manno-octulosonate + Diphosphate in the cytosol. 3-deoxy-manno-octulosonate cytidylyltransferase (EC 2.7.7.38), encoded by SEED_fig_1060_8_peg_4069.
- CMP-3-deoxy-D-manno-octulosonate + 2,3,2'3'-Tetrakis(beta-hydroxymyristoyl)-D-glucosaminyl-1,6-beta-D-glucosamine 1,4'-bisphosphate -> CMP + H+ + KDO-lipid IV(A) in the cytosol. 3-deoxy-D-manno-octulosonic acid transferase (EC 2.4.99.12), encoded by SEED_fig_1060_8_peg_1404.
- CMP-3-deoxy-D-manno-octulosonate + KDO-lipid IV(A) -> CMP + H+ + KDO(2)-lipid IV(A) in the cytosol. 3-deoxy-D-manno-octulosonic acid transferase (EC 2.4.99.13), encoded by SEED_fig_1060_8_peg_1404.
- Dodecanoyl-ACP (n-C12:0ACP) + KDO(2)-lipid IV(A) -> Acyl carrier protein + KDO(2)-lipid IV(A) with laurate in the cytosol. Endotoxin Synthesis (lauroyl transferase) (EC 2.3.1.241), no gene assigned.
- (R)-3-Hydroxytetradecanoyl-[acyl-carrier protein] + UDP-N-acetyl-D-glucosamine <-> Acyl carrier protein + UDP-3-O-(3-hydroxytetradecanoyl)-N-acetylglucosamine in the cytosol. UDP-N-acetylglucosamine acyltransferase (EC 2.3.1.129), encoded by SEED_fig_1060_8_peg_4408 or (SEED_fig_1060_8_peg_4408 and SEED_fig_1060_8_peg_4548).
- H2O + UDP-3-O-(3-hydroxytetradecanoyl)-N-acetylglucosamine -> Acetate + UDP-3-O-(3-hydroxytetradecanoyl)-D-glucosamine in the cytosol. UDP-3-O-acetylglucosamine deacetylase (EC 3.5.1.108), encoded by SEED_fig_1060_8_peg_1351.
- (R)-3-Hydroxytetradecanoyl-[acyl-carrier protein] + UDP-3-O-(3-hydroxytetradecanoyl)-D-glucosamine -> Acyl carrier protein + H+ + UDP-2,3-bis(3-hydroxytetradecanoyl)glucosamine in the cytosol. UDP-3-O-(3-hydroxymyristoyl)glucosamine acyltransferase (EC 2.3.1.191), encoded by SEED_fig_1060_8_peg_1926.
- 2,3-Bis(3-hydroxytetradecanoyl)-beta-D-glucosaminyl 1-phosphate + UDP-2,3-bis(3-hydroxytetradecanoyl)glucosamine -> H+ + Lipid A Disaccharide + UDP in the cytosol. Lipid A disaccaride synthase (EC 2.4.1.182), encoded by SEED_fig_1060_8_peg_4406.
- ATP + Lipid A Disaccharide -> ADP + H+ + 2,3,2'3'-Tetrakis(beta-hydroxymyristoyl)-D-glucosaminyl-1,6-beta-D-glucosamine 1,4'-bisphosphate in the cytosol. Tetraacyldisaccharide 4'kinase (EC 2.7.1.130), encoded by SEED_fig_1060_8_peg_3773.
- H2O + UDP-2,3-bis(3-hydroxytetradecanoyl)glucosamine -> 2 H+ + 2,3-Bis(3-hydroxytetradecanoyl)-beta-D-glucosaminyl 1-phosphate + UMP in the cytosol. UDP-sugar hydrolase (EC 3.6.1.54), no gene assigned.
- KDO(2)-lipid IV(A) with laurate + Myristoyl-ACP (n-C14:0ACP) -> Acyl carrier protein + KDO(2)-lipid (A) in the cytosol. Endotoxin Synthesis (myristoyl transferase) (EC 2.3.1.243), no gene assigned.
- ATP [cytosol] + H2O [cytosol] + KDO(2)-lipid (A) [cytosol] -> ADP [cytosol] + H+ [cytosol] + Phosphate [cytosol] + KDO(2)-lipid (A) [periplasm]. Lipid A transport via ABC system (periplasm), encoded by SEED_fig_1060_8_peg_1143 or SEED_fig_1060_8_peg_4079.
- ATP [cytosol] + H2O [cytosol] + KDO(2)-lipid (A) [periplasm] -> ADP [cytosol] + H+ [cytosol] + Phosphate [cytosol] + KDO(2)-lipid (A) [extracellular space]. Lipid A transport via ABC system (periplasm to extracellular), encoded by SEED_fig_1060_8_peg_4025 or (SEED_fig_1060_8_peg_4025 and SEED_fig_1060_8_peg_4600) or (SEED_fig_1060_8_peg_4024 and SEED_fig_1060_8_peg_4025 and SEED_fig_1060_8_peg_4601).
- Undecaprenyl phosphate + UDPgalactose -> UMP + Undecaprenyl-diphosphate-galactose in the cytosol. Galactosyltransferase LPS O antigen biosynthesis, no gene assigned.
- DTDP-L-rhamnose + Undecaprenyl-diphosphate-galactose -> DTDP + H+ + Undecaprenyl-diphosphate-galactose-rhamnose in the cytosol. Rhamnosyl transferase LPS O antigen biosynthesis, no gene assigned.
- GDP-D-mannose + Undecaprenyl-diphosphate-galactose-rhamnose -> GDP + H+ + Undecaprenyl-diphosphate-galactose-rhamnose-mannose in the cytosol. Mannosyl transferase LPS O antigen biosynthesis, no gene assigned.
- Undecaprenyl-diphosphate-galactose-rhamnose-mannose + CDP-abequose -> CDP + H+ + Undecaprenyl diphosphate galactose-rhamnose-mannose-abequose in the cytosol. Abequosyl transferase LPS O antigen biosynthesis, no gene assigned.

Genes: SEED_fig_1060_8_peg_4025, SEED_fig_1060_8_peg_4600, SEED_fig_1060_8_peg_4024, SEED_fig_1060_8_peg_4601, SEED_fig_1060_8_peg_4069, SEED_fig_1060_8_peg_3219, SEED_fig_1060_8_peg_1123, SEED_fig_1060_8_peg_1143, SEED_fig_1060_8_peg_4079, SEED_fig_1060_8_peg_4406, SEED_fig_1060_8_peg_1404, SEED_fig_1060_8_peg_3773, SEED_fig_1060_8_peg_1926, SEED_fig_1060_8_peg_4408, SEED_fig_1060_8_peg_4548, SEED_fig_1060_8_peg_1351